P2_A1 (Mvgnu/glyclact): Transport, extracellular
Organism: an organism or community that the file does not name
18 reactions and 15 genes.
The model file names no subsystems; reactions are grouped by the subsystem or pathway that their identifiers have in BiGG, VMH, KEGG or MetaCyc, so a group may be only a fragment of its pathway.

1. L arabinitol transport via passive diffusion (ABTt)
   L Arabinitol [extracellular space] ⇌ L Arabinitol [cytosol]

2. Acetaldehyde reversible transport (ACALDt)
   Acetaldehyde [extracellular space] ⇌ Acetaldehyde [cytosol]
   Genes: none (spontaneous)

3. N-acetyl-D-mannosamine transport via PTS (ACMANApts)
   N-Acetyl-D-mannosamine [extracellular space] + Phosphoenolpyruvate [cytosol] → N-Acetyl-D-mannosamine 6-phosphate [cytosol] + Pyruvate [cytosol]
   Genes: JBDKMCIM_01013

4. L cysteine reversible transport via proton symport (CYSt2r)
   L-Cysteine [extracellular space] + H+ [extracellular space] → L-Cysteine [cytosol] + H+ [cytosol]
   Genes: JBDKMCIM_03356

5. Deoxyribose transport via ABC system (DRIBabc)
   ATP [cytosol] + Deoxyribose [extracellular space] + H2O [cytosol] → ADP [cytosol] + Deoxyribose [cytosol] + H+ [cytosol] + Phosphate [cytosol]
   Genes: JBDKMCIM_02024 and JBDKMCIM_02025 and JBDKMCIM_02026 and JBDKMCIM_03916

6. Ethanolamine transport via diffusion  extracellular (ETHAt)
   Ethanolamine [extracellular space] ⇌ Ethanolamine [cytosol]

7. Iron  II  transport (FE2t)
   Fe2+ [extracellular space] → Fe2+ [cytosol]
   Genes: JBDKMCIM_01234 or JBDKMCIM_02039

8. Fructose transport via PEP:Pyr PTS (f6p generating) (FRUpts2)
   D-Fructose [extracellular space] + Phosphoenolpyruvate [cytosol] → D-Fructose 6-phosphate [cytosol] + Pyruvate [cytosol]
   Genes: JBDKMCIM_04329 or (JBDKMCIM_02795 and JBDKMCIM_04327) or (JBDKMCIM_04327 and JBDKMCIM_04328 and JBDKMCIM_04329 and JBDKMCIM_04330)

9. Guanine transport (GUAt)
   Guanine [extracellular space] ⇌ Guanine [cytosol]
   Genes: JBDKMCIM_00511

10. H2O transport via diffusion (H2Ot)
   H2O [extracellular space] ⇌ H2O [cytosol]
   Genes: none (spontaneous)

11. Octadecenoate  n C181  transport in via uniport (OCDCEAt)
   Octadecenoate (n-C18:1) [extracellular space] ⇌ Octadecenoate (n-C18:1) [cytosol]

12. Phenylacetaldehyde transport  extracellular (PACALDt)
   Phenylacetaldehyde [cytosol] ⇌ Phenylacetaldehyde [extracellular space]

13. Heme transport (PHEMEt)
   Protoheme [extracellular space] ⇌ Protoheme [cytosol]

14. Spermidine transport in via proton antiport (SPMDt3i)
   H+ [extracellular space] + Spermidine [cytosol] → H+ [cytosol] + Spermidine [extracellular space]
   Genes: JBDKMCIM_00571

15. Thymine reversible transport via facilated diffusion (THYMt)
   Thymine [extracellular space] ⇌ Thymine [cytosol]
   Genes: JBDKMCIM_00511

16. Uracil transport via facilated diffusion (URAt)
   Uracil [extracellular space] ⇌ Uracil [cytosol]
   Genes: JBDKMCIM_00511

17. D xylose reversible transport (XYLt)
   D-Xylose [extracellular space] ⇌ D-Xylose [cytosol]
   Genes: JBDKMCIM_04328

18. Major Facilitator(MFS) TCDB:2.A.1.44.1 (r2535)
   L-Homoserine [extracellular space] ⇌ L-Homoserine [cytosol]